328812.163 (emmamglass/ProbioticsAndWomensHealth): Fatty acid biosynthesis
Organism: Parabacteroides goldsteinii
42 reactions and 24 genes.
The model file names no subsystems; reactions are grouped by the subsystem or pathway that their identifiers have in BiGG, VMH, KEGG or MetaCyc, so a group may be only a fragment of its pathway.
Gene identifiers with a prefix, such as bhl:Bache_2967, appear to be sequence matches in KEGG and can belong to other species.

- R-3-hydroxypalmitoyl-acyl-carrierprotein- + NADP + 2 H+ ⇌ 3-oxohexadecanoyl-acp + NADPH in the cytosol. (3R)-3-Hydroxypalmitoyl-[acyl-carrier-protein]:NADP+ oxidoreductase (EC 1.1.1.100, 2.3.1.85, 2.3.1.86), encoded by bhl:Bache_2967 or ptq:P700755_003869 or bfr:BF1434 or parc:CI960_04065 or abq:ABAZ39_18285 or ptb:DER53_13260 or vfu:vfu_A00108 or pdi:BDI_1496 or spoa:EQM13_17665.
- Myristoyl-ACP + Malonyl-acyl-carrierprotein- ⇌ CO2 + 3-oxohexadecanoyl-acp + ACP in the cytosol. 3-oxoacyl-[acyl-carrier-protein] synthase (EC 2.3.1.179, 2.3.1.180, 2.3.1.41), encoded by parc:CI960_20385.
- Butyryl-ACP + Malonyl-acyl-carrierprotein- ⇌ CO2 + 3-Oxohexanoyl-[acp] + ACP in the cytosol. 3-oxo-hexanoyl-[acyl-carrier protein] synthase (EC 2.3.1.179, 2.3.1.180, 2.3.1.41), encoded by parc:CI960_20385.
- D-3-Hydroxyhexanoyl-[acp] + NADP ⇌ 3-Oxohexanoyl-[acp] + NADPH in the cytosol. 3-Hydroxyhexanoyl-[Acyl-Carrier Protein] Reductase (EC 1.1.1.100, 2.3.1.85, 2.3.1.86), encoded by bhl:Bache_2967 or ptq:P700755_003869 or bfr:BF1434 or parc:CI960_04065 or abq:ABAZ39_18285 or ptb:DER53_13260 or vfu:vfu_A00108 or pdi:BDI_1496 or spoa:EQM13_17665.
- Octanoyl-ACP + Malonyl-acyl-carrierprotein- ⇌ CO2 + 3-oxodecanoyl-acp + ACP in the cytosol. 3-oxo-decanoyl-[acyl-carrier protein] synthase (EC 2.3.1.179, 2.3.1.180, 2.3.1.41), encoded by parc:CI960_20385.
- (R)-3-Hydroxydecanoyl-[acyl-carrier protein] + NADP ⇌ 3-oxodecanoyl-acp + NADPH + H+ in the cytosol. (3R)-3-Hydroxydecanoyl-[acyl-carrier-protein]:NADP+ oxidoreductase (EC 1.1.1.100, 2.3.1.85, 2.3.1.86), encoded by bhl:Bache_2967 or ptq:P700755_003869 or bfr:BF1434 or parc:CI960_04065 or abq:ABAZ39_18285 or ptb:DER53_13260 or vfu:vfu_A00108 or pdi:BDI_1496 or spoa:EQM13_17665.
- Dodecanoyl-ACP + Malonyl-acyl-carrierprotein- ⇌ CO2 + 3-oxotetradecanoyl-acp + ACP in the cytosol. Beta-Ketoacyl-Acp Synthetase (EC 2.3.1.179, 2.3.1.180, 2.3.1.41), encoded by parc:CI960_20385.
- HMA + NADP ⇌ 3-oxotetradecanoyl-acp + NADPH in the cytosol. 3-Oxo-Meristoyl-[Acyl-Carrier Protein] Reductase (EC 1.1.1.100, 2.3.1.85, 2.3.1.86), encoded by bhl:Bache_2967 or ptq:P700755_003869 or bfr:BF1434 or parc:CI960_04065 or abq:ABAZ39_18285 or ptb:DER53_13260 or vfu:vfu_A00108 or pdi:BDI_1496 or spoa:EQM13_17665.
- Hexanoyl-ACP + H+ + Malonyl-acyl-carrierprotein- ⇌ CO2 + 3-oxooctanoyl-acp + ACP in the cytosol. 3-oxo-octanoyl-[acyl-carrier protein] synthase (EC 2.3.1.179, 2.3.1.180, 2.3.1.41), encoded by parc:CI960_20385.
- (R)-3-Hydroxyoctanoyl-[acyl-carrier protein] + NADP ⇌ 3-oxooctanoyl-acp + NADPH + H+ in the cytosol. (3R)-3-Hydroxyoctanoyl-[acyl-carrier-protein]:NADP+ oxidoreductase (EC 1.1.1.100, 2.3.1.85, 2.3.1.86), encoded by bhl:Bache_2967 or ptq:P700755_003869 or bfr:BF1434 or parc:CI960_04065 or abq:ABAZ39_18285 or ptb:DER53_13260 or vfu:vfu_A00108 or pdi:BDI_1496 or spoa:EQM13_17665.
- Acetyl-ACP + Malonyl-acyl-carrierprotein- ⇌ CO2 + Acetoacetyl-ACP + ACP in the cytosol. Acetoacetyl-[Acyl-Carrier Protein] Synthase (EC 2.3.1.179, 2.3.1.180, 2.3.1.41), encoded by parc:CI960_20385.
- (R)-3-Hydroxybutanoyl-[acyl-carrier protein] + NADP ⇌ Acetoacetyl-ACP + NADPH in the cytosol. (3R)-3-Hydroxybutanoyl-[acyl-carrier protein]:NADP+ oxidoreductase (EC 1.1.1.100, 2.3.1.85, 2.3.1.86), encoded by bhl:Bache_2967 or ptq:P700755_003869 or bfr:BF1434 or parc:CI960_04065 or abq:ABAZ39_18285 or ptb:DER53_13260 or vfu:vfu_A00108 or pdi:BDI_1496 or spoa:EQM13_17665.
- Decanoyl-ACP + Malonyl-acyl-carrierprotein- ⇌ CO2 + 3-oxododecanoyl-acp + ACP in the cytosol. 3-oxo-dodecanoyl-[acyl-carrier protein] synthase (EC 2.3.1.179, 2.3.1.180, 2.3.1.41), encoded by parc:CI960_20385.
- D-3-Hydroxydodecanoyl-[acp] + NADP ⇌ 3-oxododecanoyl-acp + NADPH in the cytosol. 3-Oxo-Dodecanoyl-[Acyl-Carrier Protein] Reductase (EC 1.1.1.100, 2.3.1.85, 2.3.1.86), encoded by bhl:Bache_2967 or ptq:P700755_003869 or bfr:BF1434 or parc:CI960_04065 or abq:ABAZ39_18285 or ptb:DER53_13260 or vfu:vfu_A00108 or pdi:BDI_1496 or spoa:EQM13_17665.
- hexadecanoyl-acp + H+ + Malonyl-acyl-carrierprotein- ⇌ 3-Oxostearoyl-[acp] + CO2 + ACP in the cytosol. 3-Oxoacyl-[Acyl-Carrier-Protein] Synthase Homolog (EC 2.3.1.-, 2.3.1.179, 2.3.1.41), encoded by parc:CI960_20385.
- H+ + Malonyl-CoA + ACP ⇌ CoA + Malonyl-acyl-carrierprotein- in the cytosol. FabD (EC 2.3.1.39, 2.3.1.85, 2.3.1.86), encoded by pdi:BDI_1760.
- H2O + Octanoyl-ACP ⇌ octanoate + H+ + ACP in the cytosol. Fatty-Acyl-Acp Hydrolase (N-C8:0) (EC 3.1.2.-, 3.1.2.14), encoded by pdi:BDI_2070.
- H2O + Decanoyl-ACP ⇌ Decanoate + H+ + ACP in the cytosol. Fatty-Acyl-Acp Hydrolase (N-C10:0) (EC 3.1.2.-, 3.1.2.14), encoded by pdi:BDI_2070.
- H2O + Dodecanoyl-ACP ⇌ ddca + H+ + ACP in the cytosol. 3.1.2.21-RXN (EC 3.1.2.14), encoded by pdi:BDI_2070.
- Palmitate + ATP + CoA → Palmitoyl-CoA + PPi + AMP + H+ in the cytosol. Acyl-Coenzyme A Ligase (EC 6.2.1.3), encoded by bli:BL01325 or pdi:BDI_0615 or parc:CI960_03355 or clx:CLAN_0304 or pdi:BDI_2754 or pdi:BDI_0527.
- NAD + Myristoyl-ACP ⇌ (2E)-Tetradecenoyl-[acp] + NADH + 2 H+ in the cytosol. C-acyltransferase(decarboxylating, oxoacyl- and enoyl-reducing) (EC 1.3.1.9, 2.3.1.86), encoded by pdi:BDI_3383 or pdi:BDI_1603.
- NADP + Myristoyl-ACP ⇌ NADPH + 2 H+ + (2E)-Tetradecenoyl-[acp] in the cytosol. C-acyltransferase(decarboxylating, oxoacyl- and enoyl-reducing and (EC 1.3.1.10, 2.3.1.85), encoded by pdi:BDI_3383.
- HMA ⇌ H2O + (2E)-Tetradecenoyl-[acp] in the cytosol. Fatty-Acid Synthase (EC 2.3.1.85, 2.3.1.86, 4.2.1.59), encoded by parc:CI960_16960.
- ATP + Acetyl-CoA + H2CO3 → ADP + Phosphate + H+ + Malonyl-CoA in the cytosol. ACCOACr (EC 6.4.1.2), encoded by bdo:EL88_02160 or parc:CI960_03490 or amd:AMED_7921.
- (R)-3-Hydroxyoctanoyl-[acyl-carrier protein] ⇌ H2O + (2E)-Octenoyl-[acp] in the cytosol. Fatty-Acid Synthase (EC 2.3.1.85, 2.3.1.86, 4.2.1.58), encoded by parc:CI960_16960.
- (2E)-Octenoyl-[acp] + NADPH + H+ ⇌ NADP + Octanoyl-ACP in the cytosol. Enoyl-[Acyl-Carrier-Protein] Reductase (Nadph) (N-C8:0) (EC 1.3.1.10, 1.3.1.39, 2.3.1.85), encoded by pdi:BDI_3383.
- NAD + Octanoyl-ACP ⇌ NADH + H+ + (2E)-Octenoyl-[acp] in the cytosol. Trans Oct-2-Enoyl-[Acp] Reductase (EC 1.3.1.9, 2.3.1.86), encoded by pdi:BDI_3383 or pdi:BDI_1603.
- D-3-Hydroxyhexanoyl-[acp] ⇌ H2O + (2E)-Hexenoyl-[acp] in the cytosol. Fatty-Acid Synthase (EC 2.3.1.85, 2.3.1.86, 4.2.1.58), encoded by parc:CI960_16960.
- (2E)-Hexenoyl-[acp] + NADPH + H+ ⇌ NADP + Hexanoyl-ACP in the cytosol. Enoyl-[Acyl-Carrier-Protein] Reductase (Nadph) (N-C6:0) (EC 1.3.1.10, 1.3.1.39, 2.3.1.85), encoded by pdi:BDI_3383.
- NAD + Hexanoyl-ACP ⇌ NADH + H+ + (2E)-Hexenoyl-[acp] in the cytosol. Trans Hex-2-Enoyl-[Acp]-Reductase (EC 1.3.1.9, 2.3.1.86), encoded by pdi:BDI_3383 or pdi:BDI_1603.
- (R)-3-Hydroxydecanoyl-[acyl-carrier protein] ⇌ H2O + H+ + (2E)-Decenoyl-[acp] in the cytosol. Fatty-Acid Synthase (EC 2.3.1.85, 2.3.1.86, 4.2.1.58), encoded by parc:CI960_16960.
- NAD + Decanoyl-ACP ⇌ (2E)-Decenoyl-[acp] + NADH + 2 H+ in the cytosol. 2enoyl-acp reductase (c10:0) (EC 1.3.1.9, 2.3.1.86), encoded by pdi:BDI_3383 or pdi:BDI_1603.
- NADPH + 2 H+ + (2E)-Decenoyl-[acp] ⇌ NADP + Decanoyl-ACP in the cytosol. Enoyl-[Acyl-Carrier-Protein] Reductase (Nadph) (N-C10:0) (EC 1.3.1.10, 2.3.1.85), encoded by pdi:BDI_3383.
- (R)-3-Hydroxybutanoyl-[acyl-carrier protein] ⇌ H2O + But-2-enoyl-[acyl-carrier protein] in the cytosol. Crotonoyl-[Acyl-Carrier-Protein] Hydratase (EC 4.2.1.58), encoded by parc:CI960_16960.
- NAD + Butyryl-ACP ⇌ But-2-enoyl-[acyl-carrier protein] + NADH + 2 H+ in the cytosol. 2enoyl-acp reductase (c4:0) (EC 1.3.1.9, 2.3.1.86), encoded by pdi:BDI_3383 or pdi:BDI_1603.
- NADPH + 2 H+ + But-2-enoyl-[acyl-carrier protein] ⇌ NADP + Butyryl-ACP in the cytosol. Enoyl-[Acyl-Carrier-Protein] Reductase (Nadph) (N-C4:0) (EC 1.3.1.10), encoded by pdi:BDI_3383.
- D-3-Hydroxydodecanoyl-[acp] ⇌ H2O + (2E)-Dodecenoyl-[acp] in the cytosol. Fatty-Acid Synthase (EC 2.3.1.85, 2.3.1.86, 4.2.1.58), encoded by parc:CI960_16960.
- NAD + Dodecanoyl-ACP ⇌ (2E)-Dodecenoyl-[acp] + NADH + 2 H+ in the cytosol. Trans Dodec-2-Enoyl-[Acp] Reductase (EC 1.3.1.9, 2.3.1.86), encoded by pdi:BDI_3383 or pdi:BDI_1603.
- NADPH + 2 H+ + (2E)-Dodecenoyl-[acp] ⇌ NADP + Dodecanoyl-ACP in the cytosol. Enoyl-[Acyl-Carrier-Protein] Reductase (Nadph) (N-C12:0) (EC 1.3.1.10, 1.3.1.39, 2.3.1.85), encoded by pdi:BDI_3383.
- 2 H+ + R-3-hydroxypalmitoyl-acyl-carrierprotein- ⇌ H2O + (2E)-Hexadecenoyl-[acp] in the cytosol. Fatty-Acid Synthase (EC 2.3.1.85, 2.3.1.86, 4.2.1.61), encoded by parc:CI960_16960.
- (2E)-Hexadecenoyl-[acp] + NADPH + H+ ⇌ NADP + hexadecanoyl-acp in the cytosol. Hexadecanoyl-[Acyl-Carrier Protein:Malonyl-Coa (EC 1.3.1.10, 2.3.1.85), encoded by pdi:BDI_3383.
- NAD + hexadecanoyl-acp ⇌ NADH + H+ + (2E)-Hexadecenoyl-[acp] in the cytosol. 2enoyl-acp reductase (c16:0) (EC 1.3.1.9, 2.3.1.86), encoded by pdi:BDI_3383 or pdi:BDI_1603.